# Microbial metabolism in diverse environments - Calothrix sp. PCC 6303
KEGG pathway calt01120
Organism: Calothrix sp. PCC 6303 (Prokaryotes > Bacteria > Cyanobacteriota > Calothrix)
Projected from a reference pathway through KEGG orthologs, so not all of it need apply to this organism.
Class: Pathway map

Reductive pentose phosphate cycle (Calvin cycle) (module M00165, complete in this genome):
Step 1: CO2 + D-Ribulose 1,5-bisphosphate <=> 3-Phospho-D-glycerate. D-Ribulose 1,5-bisphosphate + CO2 + H2O <=> 2 3-Phospho-D-glycerate (R00024, EC 4.1.1.39). Catalysed by ribulose-bisphosphate carboxylase large chain: Cal6303_3045; ribulose-bisphosphate carboxylase small chain: Cal6303_3043.
Step 2: 3-Phospho-D-glycerate <=> 3-Phospho-D-glyceroyl phosphate. ATP + 3-Phospho-D-glycerate <=> ADP + 3-Phospho-D-glyceroyl phosphate (R01512, EC 2.7.2.3). Catalysed by phosphoglycerate kinase: Cal6303_3229.
Step 3: 3-Phospho-D-glyceroyl phosphate <=> D-Glyceraldehyde 3-phosphate. D-Glyceraldehyde 3-phosphate + Orthophosphate + NAD+ <=> 3-Phospho-D-glyceroyl phosphate + NADH + H+ (R01061, EC 1.2.1.12, 1.2.1.59). Catalysed by glyceraldehyde 3-phosphate dehydrogenase (phosphorylating): Cal6303_1805; glyceraldehyde-3-phosphate dehydrogenase (NAD(P)+) (phosphorylating): Cal6303_4016. Alternatively: D-Glyceraldehyde 3-phosphate + Orthophosphate + NADP+ <=> 3-Phospho-D-glyceroyl phosphate + NADPH + H+ (R01063, EC 1.2.1.59). Catalysed by glyceraldehyde-3-phosphate dehydrogenase (NAD(P)+) (phosphorylating): Cal6303_4016.
Step 4: D-Glyceraldehyde 3-phosphate <=> Glycerone phosphate (R01015, EC 5.3.1.1). Catalysed by triosephosphate isomerase (TIM): Cal6303_3680.
Step 5: D-Glyceraldehyde 3-phosphate + Glycerone phosphate <=> D-Fructose 1,6-bisphosphate. D-Fructose 1,6-bisphosphate <=> Glycerone phosphate + D-Glyceraldehyde 3-phosphate (R01068, EC 4.1.2.13). Catalysed by fructose-bisphosphate aldolase, class II: Cal6303_3461.
Step 6: D-Fructose 1,6-bisphosphate <=> D-Fructose 6-phosphate. D-Fructose 1,6-bisphosphate + H2O <=> D-Fructose 6-phosphate + Orthophosphate (R00762, EC 3.1.3.11). Catalysed by fructose-1,6-bisphosphatase I: Cal6303_1744; fructose-1,6-bisphosphatase II / sedoheptulose-1,7-bisphosphatase: Cal6303_3597.
Step 7: D-Fructose 6-phosphate + D-Glyceraldehyde 3-phosphate <=> D-Erythrose 4-phosphate + D-Xylulose 5-phosphate (R01067, EC 2.2.1.1). Catalysed by transketolase: Cal6303_5001.
Step 8: D-Erythrose 4-phosphate + Glycerone phosphate <=> Sedoheptulose 1,7-bisphosphate. Sedoheptulose 1,7-bisphosphate <=> Glycerone phosphate + D-Erythrose 4-phosphate (R01829, EC 4.1.2.13). Catalysed by fructose-bisphosphate aldolase, class II: Cal6303_3461.
Step 9: From the product of step 7: D-Erythrose 4-phosphate + D-Fructose 6-phosphate <=> Sedoheptulose 7-phosphate + D-Glyceraldehyde 3-phosphate. Sedoheptulose 7-phosphate + D-Glyceraldehyde 3-phosphate <=> D-Erythrose 4-phosphate + D-Fructose 6-phosphate (R08575, EC 2.2.1.2). Catalysed by transaldolase: Cal6303_2968, Cal6303_3941.
Step 10: From the product of step 8: Sedoheptulose 1,7-bisphosphate <=> Sedoheptulose 7-phosphate. Sedoheptulose 1,7-bisphosphate + H2O <=> Sedoheptulose 7-phosphate + Orthophosphate (R01845, EC 3.1.3.11, 3.1.3.37). Catalysed by fructose-1,6-bisphosphatase II / sedoheptulose-1,7-bisphosphatase: Cal6303_3597.
Step 11: Sedoheptulose 7-phosphate + D-Glyceraldehyde 3-phosphate <=> D-Ribose 5-phosphate + D-Xylulose 5-phosphate (R01641, EC 2.2.1.1). Catalysed by transketolase: Cal6303_5001.
Step 12: D-Ribose 5-phosphate <=> D-Ribulose 5-phosphate (R01056, EC 5.3.1.6). Catalysed by ribose 5-phosphate isomerase A: Cal6303_0735.
Step 13: From the product of step 11: D-Xylulose 5-phosphate <=> D-Ribulose 5-phosphate. D-Ribulose 5-phosphate <=> D-Xylulose 5-phosphate (R01529, EC 5.1.3.1). Catalysed by ribulose-phosphate 3-epimerase: Cal6303_4763.
Step 14: D-Ribulose 5-phosphate <=> D-Ribulose 1,5-bisphosphate. ATP + D-Ribulose 5-phosphate <=> ADP + D-Ribulose 1,5-bisphosphate (R01523, EC 2.7.1.19). Catalysed by phosphoribulokinase: Cal6303_0520, Cal6303_3867.

Pentose phosphate pathway (Pentose phosphate cycle) (module M00004, complete in this genome):
Step 1: beta-D-Glucose 6-phosphate <=> D-Glucono-1,5-lactone 6-phosphate. beta-D-Glucose 6-phosphate + NADP+ <=> D-Glucono-1,5-lactone 6-phosphate + NADPH + H+ (R02736, EC 1.1.1.363, 1.1.1.49). Catalysed by glucose-6-phosphate 1-dehydrogenase: Cal6303_1743. Alternatively: beta-D-Glucose 6-phosphate + NAD+ <=> D-Glucono-1,5-lactone 6-phosphate + NADH + H+ (R10907, EC 1.1.1.363). Catalysed by glucose-6-phosphate 1-dehydrogenase: Cal6303_1743.
Step 2: D-Glucono-1,5-lactone 6-phosphate <=> 6-Phospho-D-gluconate. D-Glucono-1,5-lactone 6-phosphate + H2O <=> 6-Phospho-D-gluconate (R02035, EC 3.1.1.31). Catalysed by 6-phosphogluconolactonase: Cal6303_3492.
Step 3: 6-Phospho-D-gluconate <=> D-Ribulose 5-phosphate. 6-Phospho-D-gluconate + NADP+ <=> D-Ribulose 5-phosphate + CO2 + NADPH + H+ (R01528, EC 1.1.1.44). Catalysed by 6-phosphogluconate dehydrogenase: Cal6303_3769. Alternatively: 6-Phospho-D-gluconate + NAD+ <=> D-Ribulose 5-phosphate + CO2 + NADH + H+ (R10221, EC 1.1.1.343). Catalysed by 6-phosphogluconate dehydrogenase: Cal6303_3769.
Step 4: D-Ribulose 5-phosphate <=> D-Xylulose 5-phosphate. Reaction R01529 (Cal6303_4763), as in step 13 of module M00165.
Step 5: From the product of step 3: D-Ribulose 5-phosphate <=> D-Ribose 5-phosphate. Reaction R01056 (Cal6303_0735), as in step 12 of module M00165.
Step 6: D-Ribose 5-phosphate + D-Xylulose 5-phosphate <=> Sedoheptulose 7-phosphate + D-Glyceraldehyde 3-phosphate. Reaction R01641 (Cal6303_5001), as in step 11 of module M00165.
Step 7: Sedoheptulose 7-phosphate + D-Glyceraldehyde 3-phosphate <=> D-Erythrose 4-phosphate + D-Fructose 6-phosphate. Reaction R08575 (Cal6303_2968, Cal6303_3941), as in step 9 of module M00165.
Step 8: D-Erythrose 4-phosphate + D-Xylulose 5-phosphate <=> D-Fructose 6-phosphate + D-Glyceraldehyde 3-phosphate. Reaction R01067 (Cal6303_5001), as in step 7 of module M00165.
Step 9: D-Fructose 6-phosphate <=> alpha-D-Glucose 6-phosphate. alpha-D-Glucose 6-phosphate <=> D-Fructose 6-phosphate (R13199, EC 5.3.1.9). Catalysed by glucose-6-phosphate isomerase: Cal6303_5521.
Step 10: alpha-D-Glucose 6-phosphate <=> beta-D-Glucose 6-phosphate (R02739, EC 5.3.1.9). Catalysed by glucose-6-phosphate isomerase: Cal6303_5521.

Assimilatory nitrate reduction, nitrate => ammonia (module M00531, complete in this genome):
Step 1: Nitrate <=> Nitrite. Nitrite + H2O + 2 Oxidized ferredoxin <=> Nitrate + 2 Reduced ferredoxin (R00791, EC 1.7.7.2). Catalysed by ferredoxin-nitrate reductase: Cal6303_1031.
Step 2: Nitrite <=> Ammonia. Ammonia + 2 H2O + 6 Oxidized ferredoxin <=> Nitrite + 6 Reduced ferredoxin + 6 H+ (R00790, EC 1.7.7.1). Catalysed by ferredoxin-nitrite reductase: Cal6303_1024, Cal6303_5351.

Reductive citrate cycle (Arnon-Buchanan cycle) (module M00173, partly present):
Step 1: Acetyl-CoA <=> Pyruvate. 2 Reduced ferredoxin + Acetyl-CoA + CO2 + 2 H+ <=> 2 Oxidized ferredoxin + Pyruvate + CoA (R01196, EC 1.2.7.1). Catalysed by pyruvate-ferredoxin/flavodoxin oxidoreductase: Cal6303_3944. Alternatively: Pyruvate + CoA + Oxidized flavodoxin <=> Acetyl-CoA + CO2 + Reduced flavodoxin (R10866, EC 1.2.8.1). Catalysed by pyruvate-ferredoxin/flavodoxin oxidoreductase: Cal6303_3944.
Step 2: Pyruvate <=> Phosphoenolpyruvate. ATP + Pyruvate + H2O <=> AMP + Phosphoenolpyruvate + Orthophosphate (R00199, EC 2.7.9.2). Catalysed by pyruvate, water dikinase: Cal6303_0915, Cal6303_1146.
Step 3: Phosphoenolpyruvate <=> Oxaloacetate. Orthophosphate + Oxaloacetate <=> H2O + Phosphoenolpyruvate + CO2 (R00345, EC 4.1.1.31). Catalysed by phosphoenolpyruvate carboxylase: Cal6303_1248.
Step 4: Oxaloacetate <=> (S)-Malate. Reaction R00342. No gene is listed for this step.
Step 5: (S)-Malate <=> Fumarate. Reaction R01082. No gene is listed for this step.
Step 6: Fumarate <=> Succinate. Quinone + Succinate <=> Hydroquinone + Fumarate (R02164, EC 1.3.5.1). Catalysed by succinate dehydrogenase flavoprotein subunit: Cal6303_4491; succinate dehydrogenase iron-sulfur subunit: Cal6303_4851; succinate dehydrogenase cytochrome b subunit: Cal6303_4998.
Step 7: Succinate <=> Succinyl-CoA. ATP + Succinate + CoA <=> ADP + Orthophosphate + Succinyl-CoA (R00405, EC 6.2.1.5). Catalysed by succinyl-CoA synthetase alpha subunit: Cal6303_4533; succinyl-CoA synthetase beta subunit: Cal6303_4534.
Step 8: Succinyl-CoA <=> 2-Oxoglutarate. Reaction R01197. No gene is listed for this step.
Step 9: 2-Oxoglutarate <=> Isocitrate. Isocitrate + NADP+ <=> 2-Oxoglutarate + CO2 + NADPH + H+ (R00267, EC 1.1.1.42). Catalysed by isocitrate dehydrogenase: Cal6303_4000.
Step 10: Isocitrate <=> cis-Aconitate. Isocitrate <=> cis-Aconitate + H2O (R01900, EC 4.2.1.3). Catalysed by aconitate hydratase 2 / 2-methylisocitrate dehydratase: Cal6303_5027.
Step 11: cis-Aconitate <=> Citrate. Citrate <=> cis-Aconitate + H2O (R01325, EC 4.2.1.3). Catalysed by aconitate hydratase 2 / 2-methylisocitrate dehydratase: Cal6303_5027.
Step 12: Citrate <=> (3S)-Citryl-CoA. Reaction R01322. No gene is listed for this step.
Step 13: (3S)-Citryl-CoA <=> Oxaloacetate + Acetyl-CoA. Reaction R00354. No gene is listed for this step.

Ectoine biosynthesis, aspartate => ectoine (module M00033, partly present):
Step 1: L-Aspartate <=> 4-Phospho-L-aspartate. ATP + L-Aspartate <=> ADP + 4-Phospho-L-aspartate (R00480, EC 2.7.2.4). Catalysed by aspartate kinase: Cal6303_3410.
Step 2: 4-Phospho-L-aspartate <=> L-Aspartate 4-semialdehyde. L-Aspartate 4-semialdehyde + Orthophosphate + NADP+ <=> 4-Phospho-L-aspartate + NADPH + H+ (R02291, EC 1.2.1.11). Catalysed by aspartate-semialdehyde dehydrogenase: Cal6303_3447.
Step 3: L-Aspartate 4-semialdehyde <=> L-2,4-Diaminobutanoate. L-Glutamate + L-Aspartate 4-semialdehyde <=> 2-Oxoglutarate + L-2,4-Diaminobutanoate (R06977, EC 2.6.1.76). Catalysed by diaminobutyrate-2-oxoglutarate transaminase: Cal6303_2600.
Step 4: L-2,4-Diaminobutanoate <=> N(gamma)-Acetyldiaminobutyrate. Reaction R06978. No gene is listed for this step.
Step 5: N(gamma)-Acetyldiaminobutyrate <=> Ectoine. Reaction R06979. No gene is listed for this step.

Assimilatory sulfate reduction, sulfate => H2S (module M00176, partly present):
Step 1: Sulfate <=> Adenylyl sulfate. ATP + Sulfate <=> Diphosphate + Adenylyl sulfate (R00529, EC 2.7.7.4). Catalysed by sulfate adenylyltransferase: Cal6303_4320.
Step 2: Adenylyl sulfate <=> 3'-Phosphoadenylyl sulfate. Reaction R00509. No gene is listed for this step.
Step 3: 3'-Phosphoadenylyl sulfate <=> Sulfite. Thioredoxin + 3'-Phosphoadenylyl sulfate <=> Thioredoxin disulfide + Sulfite + Adenosine 3',5'-bisphosphate (R02021, EC 1.8.4.8). Catalysed by phosphoadenosine phosphosulfate reductase: Cal6303_1841.
Step 4: Sulfite <=> Hydrogen sulfide. Hydrogen sulfide + 6 Oxidized ferredoxin + 3 H2O <=> Sulfite + 6 Reduced ferredoxin + 6 H+ (R00859, EC 1.8.7.1). Catalysed by sulfite reductase (ferredoxin): Cal6303_4111.

Further reactions:
- Acetyl-CoA <=> Malonyl-CoA. ATP + Acetyl-CoA + HCO3- <=> ADP + Orthophosphate + Malonyl-CoA (R00742, EC 6.4.1.2). Catalysed by acetyl-CoA carboxylase, biotin carboxylase subunit: Cal6303_4857; acetyl-CoA carboxylase carboxyl transferase subunit alpha: Cal6303_4371; acetyl-CoA carboxylase carboxyl transferase subunit beta: Cal6303_4317; acetyl-CoA carboxylase biotin carboxyl carrier protein: Cal6303_3123.
- 2-Hydroxymuconate <=> gamma-Oxalocrotonate (R03966, EC 5.3.2.6). Catalysed by 4-oxalocrotonate tautomerase: Cal6303_0374, Cal6303_0491.
- 2-Hydroxy-5-methyl-cis,cis-muconate <=> 2-Oxo-5-methyl-cis-muconate (R05389, EC 5.3.2.6). Catalysed by 4-oxalocrotonate tautomerase: Cal6303_0374, Cal6303_0491.
- Oxaloacetate + Acetyl-CoA <=> Citrate. Citrate + CoA <=> Acetyl-CoA + H2O + Oxaloacetate (R00351, EC 2.3.3.1). Catalysed by citrate synthase: Cal6303_4633.
- Isocitrate <=> Oxalosuccinate. Isocitrate + NADP+ <=> Oxalosuccinate + NADPH + H+ (R01899, EC 1.1.1.42). Catalysed by isocitrate dehydrogenase: Cal6303_4000.
- Oxalosuccinate <=> 2-Oxoglutarate. Oxalosuccinate <=> 2-Oxoglutarate + CO2 (R00268, EC 1.1.1.42). Catalysed by isocitrate dehydrogenase: Cal6303_4000.
- 2-Oxoglutarate <=> L-Glutamate. L-Glutamate + NADP+ + H2O <=> 2-Oxoglutarate + Ammonia + NADPH + H+ (R00248, EC 1.4.1.3). Catalysed by glutamate dehydrogenase (NAD(P)+): Cal6303_3170.
- 5-Oxopentanoate <=> Glutarate. 5-Oxopentanoate + NAD+ + H2O <=> Glutarate + NADH + H+ (R02401, EC 1.2.1.20). Catalysed by succinate-semialdehyde dehydrogenase / glutarate-semialdehyde dehydrogenase: Cal6303_3808.
- (S)-2-Hydroxyglutarate <=> 2-Oxoglutarate. (S)-2-Hydroxyglutarate + Quinone <=> 2-Oxoglutarate + Hydroquinone (R12217, EC 1.1.5.13). Catalysed by (S)-2-hydroxyglutarate dehydrogenase: Cal6303_1818.
- Glycine <=> L-Serine. 5,10-Methylenetetrahydrofolate + Glycine + H2O <=> Tetrahydrofolate + L-Serine (R00945, EC 2.1.2.1). Catalysed by glycine hydroxymethyltransferase: Cal6303_3219.
- L-Serine <=> Hydroxypyruvate. L-Serine + Glyoxylate <=> Hydroxypyruvate + Glycine (R00588, EC 2.6.1.45). Catalysed by alanine-glyoxylate transaminase / serine-glyoxylate transaminase / serine-pyruvate transaminase: Cal6303_1669.
- D-Glycerate <=> 2-Phospho-D-glycerate. D-Glycerate + ATP <=> 2-Phospho-D-glycerate + ADP (R08572, EC 2.7.1.165). Catalysed by glycerate 2-kinase: Cal6303_2056.
- 2-Phospho-D-glycerate <=> Phosphoenolpyruvate. 2-Phospho-D-glycerate <=> Phosphoenolpyruvate + H2O (R00658, EC 4.2.1.11). Catalysed by enolase 1/2/3: Cal6303_0541.
- Acetate <=> Acetyl phosphate. ATP + Acetate <=> ADP + Acetyl phosphate (R00315, EC 2.7.2.1). Catalysed by acetate kinase: Cal6303_0052.
- Acetate <=> Acetyl-CoA. ATP + Acetate + CoA <=> AMP + Diphosphate + Acetyl-CoA (R00235, EC 6.2.1.1). Catalysed by acetyl-CoA synthetase: Cal6303_3347.
- 10-Formyltetrahydrofolate <=> 5,10-Methenyltetrahydrofolate. 5,10-Methenyltetrahydrofolate + H2O <=> 10-Formyltetrahydrofolate + H+ (R01655, EC 3.5.4.9). Catalysed by methylenetetrahydrofolate dehydrogenase (NADP+) / methenyltetrahydrofolate cyclohydrolase: Cal6303_3511.
- 5,10-Methenyltetrahydrofolate <=> 5,10-Methylenetetrahydrofolate. 5,10-Methylenetetrahydrofolate + NADP+ <=> 5,10-Methenyltetrahydrofolate + NADPH (R01220, EC 1.5.1.5). Catalysed by methylenetetrahydrofolate dehydrogenase (NADP+) / methenyltetrahydrofolate cyclohydrolase: Cal6303_3511.
- 5,10-Methylenetetrahydrofolate <=> 5-Methyltetrahydrofolate. 5-Methyltetrahydrofolate + NAD+ <=> 5,10-Methylenetetrahydrofolate + NADH + H+ (R07168, EC 1.5.1.54). Catalysed by methylenetetrahydrofolate reductase (NADH): Cal6303_1016.
- 5-Amino-6-(1-D-ribitylamino)uracil <=> 5-Amino-5-(4-hydroxybenzyl)-6-(D-ribitylimino)-5,6-dihydrouracil. 5-Amino-6-(1-D-ribitylamino)uracil + L-Tyrosine + S-Adenosyl-L-methionine <=> 5-Amino-5-(4-hydroxybenzyl)-6-(D-ribitylimino)-5,6-dihydrouracil + Iminoglycine + L-Methionine + 5'-Deoxyadenosine (R12161, EC 2.5.1.147). Catalysed by 5-amino-6-(D-ribitylamino)uracil---L-tyrosine 4-hydroxyphenyl transferase: Cal6303_4393.
- 5-Amino-5-(4-hydroxybenzyl)-6-(D-ribitylimino)-5,6-dihydrouracil <=> 7,8-Didemethyl-8-hydroxy-5-deazariboflavin. 5-Amino-5-(4-hydroxybenzyl)-6-(D-ribitylimino)-5,6-dihydrouracil + S-Adenosyl-L-methionine <=> 7,8-Didemethyl-8-hydroxy-5-deazariboflavin + Ammonia + L-Methionine + 5'-Deoxyadenosine (R12162, EC 4.3.1.32). Catalysed by 7,8-didemethyl-8-hydroxy-5-deazariboflavin synthase: Cal6303_0714.
- (2R)-O-Phospho-3-sulfolactate <=> (2R)-3-Sulfolactate. (2R)-O-Phospho-3-sulfolactate + H2O <=> (2R)-3-Sulfolactate + Orthophosphate (R05789, EC 3.1.3.71). Catalysed by 2-phosphosulfolactate phosphatase: Cal6303_4263.
- 2-Dehydro-3-deoxy-6-phospho-D-gluconate <=> Pyruvate + D-Glyceraldehyde 3-phosphate. 2-Dehydro-3-deoxy-6-phospho-D-gluconate <=> D-Glyceraldehyde 3-phosphate + Pyruvate (R05605, EC 4.1.2.14). Catalysed by 2-dehydro-3-deoxyphosphogluconate aldolase / (4S)-4-hydroxy-2-oxoglutarate aldolase: Cal6303_3248.
- (Z)-But-2-ene-1,2,3-tricarboxylate <=> (2S,3R)-3-Hydroxybutane-1,2,3-tricarboxylate. (2S,3R)-3-Hydroxybutane-1,2,3-tricarboxylate <=> (Z)-But-2-ene-1,2,3-tricarboxylate + H2O (R04425, EC 4.2.1.99). Catalysed by aconitate hydratase 2 / 2-methylisocitrate dehydratase: Cal6303_5027.
- Acetaldehyde <=> Acetate. Acetaldehyde + NAD+ + H2O <=> Acetate + NADH + H+ (R00710, EC 1.2.1.3). Catalysed by aldehyde dehydrogenase (NAD+): Cal6303_4914.
- Acetylene <=> Ethylene. Acetylene + Reduced ferredoxin + 2 H+ + ATP + H2O <=> Ethylene + Oxidized ferredoxin + ADP + Orthophosphate (R05496, EC 1.18.6.1). Catalysed by nitrogenase molybdenum-iron protein alpha chain: Cal6303_0238; nitrogenase iron protein NifH: Cal6303_0395; nitrogenase molybdenum-iron protein beta chain: Cal6303_0222.
- Glycolate <=> Glyoxylate. Glycolate + Oxygen <=> Glyoxylate + Hydrogen peroxide (R00475, EC 1.1.3.15). Catalysed by glycolate dehydrogenase FAD-linked subunit: Cal6303_5291; glycolate dehydrogenase FAD-binding subunit: Cal6303_0095; glycolate dehydrogenase iron-sulfur subunit: Cal6303_0094.
- Glycolate <=> Glyoxylate. Glycolate + Acceptor <=> Glyoxylate + Reduced acceptor (R00476, EC 1.1.99.14). Catalysed by glycolate dehydrogenase FAD-linked subunit: Cal6303_5291; glycolate dehydrogenase FAD-binding subunit: Cal6303_0095; glycolate dehydrogenase iron-sulfur subunit: Cal6303_0094.
- Pyruvate <=> Phosphoenolpyruvate. ATP + Pyruvate <=> ADP + Phosphoenolpyruvate (R00200, EC 2.7.1.40). Catalysed by pyruvate kinase: Cal6303_0554.
- Pyruvate <=> Acetyl-CoA. Pyruvate + CoA + NAD+ <=> Acetyl-CoA + CO2 + NADH + H+ (R00209, EC 1.2.1.104). Catalysed by pyruvate dehydrogenase E1 component subunit alpha: Cal6303_3463; pyruvate dehydrogenase E1 component subunit beta: Cal6303_0734; dihydrolipoyl dehydrogenase: Cal6303_4192; pyruvate dehydrogenase E2 component (dihydrolipoyllysine-residue acetyltransferase): Cal6303_4622.
- Succinate semialdehyde <=> Succinate. Succinate semialdehyde + NAD+ + H2O <=> Succinate + NADH + H+ (R00713, EC 1.2.1.16). Catalysed by succinate-semialdehyde dehydrogenase / glutarate-semialdehyde dehydrogenase: Cal6303_3808.
- Succinate semialdehyde <=> Succinate. Succinate semialdehyde + NADP+ + H2O <=> Succinate + NADPH + H+ (R00714, EC 1.2.1.16, 1.2.1.79). Catalysed by succinate-semialdehyde dehydrogenase / glutarate-semialdehyde dehydrogenase: Cal6303_3808.
- L-Glutamate <=> L-Glutamine. 2 L-Glutamate + 2 Oxidized ferredoxin <=> L-Glutamine + 2-Oxoglutarate + 2 Reduced ferredoxin + 2 H+ (R00021, EC 1.4.7.1). Catalysed by glutamate synthase (ferredoxin): Cal6303_1504.
- L-Glutamate <=> 2-Oxoglutarate. L-Glutamate + NAD+ + H2O <=> 2-Oxoglutarate + Ammonia + NADH + H+ (R00243, EC 1.4.1.3). Catalysed by glutamate dehydrogenase (NAD(P)+): Cal6303_3170.
- 2-Oxoglutarate <=> Succinyl-CoA. 2-Oxoglutarate + CoA + NAD+ <=> Succinyl-CoA + CO2 + NADH + H+ (R08549, EC 1.2.1.105). Catalysed by dihydrolipoyl dehydrogenase: Cal6303_4192.
- L-Glutamate <=> L-Glutamyl-tRNA(Glu). tRNA(Glu) + L-Glutamate + ATP <=> L-Glutamyl-tRNA(Glu) + Diphosphate + AMP (R05578, EC 6.1.1.17). Catalysed by glutamyl-tRNA synthetase: Cal6303_3324.
- L-Glutamyl-tRNA(Glu) <=> (S)-4-Amino-5-oxopentanoate. L-Glutamyl-tRNA(Glu) + NADPH + H+ <=> (S)-4-Amino-5-oxopentanoate + tRNA(Glu) + NADP+ (R04109, EC 1.2.1.70). Catalysed by glutamyl-tRNA reductase: Cal6303_3596.
- (S)-4-Amino-5-oxopentanoate <=> 5-Aminolevulinate. 5-Aminolevulinate <=> (S)-4-Amino-5-oxopentanoate (R02272, EC 5.4.3.8). Catalysed by glutamate-1-semialdehyde 2,1-aminomutase: Cal6303_4879.
- 5-Aminolevulinate <=> Porphobilinogen. 2 5-Aminolevulinate <=> Porphobilinogen + 2 H2O (R00036, EC 4.2.1.24). Catalysed by porphobilinogen synthase: Cal6303_2884, Cal6303_4758.
- Porphobilinogen <=> Hydroxymethylbilane. 4 Porphobilinogen + H2O <=> Hydroxymethylbilane + 4 Ammonia (R00084, EC 2.5.1.61). Catalysed by hydroxymethylbilane synthase: Cal6303_0707.
- Hydroxymethylbilane <=> Uroporphyrinogen III. Hydroxymethylbilane <=> Uroporphyrinogen III + H2O (R03165, EC 4.2.1.75). Catalysed by uroporphyrinogen III methyltransferase / synthase: Cal6303_2166.
- Uroporphyrinogen III <=> Precorrin 2. 2 S-Adenosyl-L-methionine + Uroporphyrinogen III <=> 2 S-Adenosyl-L-homocysteine + Precorrin 2 (R03194, EC 2.1.1.107). Catalysed by uroporphyrin-III C-methyltransferase: Cal6303_3682; uroporphyrinogen III methyltransferase / synthase: Cal6303_2166.
- 3-Phospho-D-glycerate <=> 3-Phosphonooxypyruvate. 3-Phospho-D-glycerate + NAD+ <=> 3-Phosphonooxypyruvate + NADH + H+ (R01513, EC 1.1.1.95). Catalysed by D-3-phosphoglycerate dehydrogenase / 2-oxoglutarate reductase: Cal6303_3841.
- D-Fructose 6-phosphate <=> D-Erythrose 4-phosphate. D-Fructose 6-phosphate + Orthophosphate <=> Acetyl phosphate + D-Erythrose 4-phosphate + H2O (R00761, EC 4.1.2.22). Catalysed by xylulose-5-phosphate/fructose-6-phosphate phosphoketolase: Cal6303_0050.
- D-Ribose 5-phosphate <=> 5-Phospho-alpha-D-ribose 1-diphosphate. ATP + D-Ribose 5-phosphate <=> AMP + 5-Phospho-alpha-D-ribose 1-diphosphate (R01049, EC 2.7.6.1). Catalysed by ribose-phosphate pyrophosphokinase: Cal6303_1151.
- L-Serine <=> O-Acetyl-L-serine. L-Serine + Acetyl-CoA <=> O-Acetyl-L-serine + CoA (R00586, EC 2.3.1.30). Catalysed by serine O-acetyltransferase: Cal6303_0629, Cal6303_3647.
- Hydrogen sulfide + O-Acetyl-L-serine <=> Acetate + L-Cysteine. O-Acetyl-L-serine + Hydrogen sulfide <=> L-Cysteine + Acetate (R00897, EC 2.5.1.47). Catalysed by cysteine synthase: Cal6303_0106, Cal6303_3925, Cal6303_4885.
- L-Serine <=> 5,10-Methylenetetrahydromethanopterin. L-Serine + 5,6,7,8-Tetrahydromethanopterin <=> 5,10-Methylenetetrahydromethanopterin + Glycine + H2O (R09099, EC 2.1.2.1). Catalysed by glycine hydroxymethyltransferase: Cal6303_3219.
- 2-Phospho-D-glycerate <=> 3-Phospho-D-glycerate (R01518, EC 5.4.2.12). Catalysed by 2,3-bisphosphoglycerate-independent phosphoglycerate mutase: Cal6303_4728.
- alpha-D-Glucose 6-phosphate <=> beta-D-Fructose 6-phosphate (R02740, EC 5.3.1.9). Catalysed by glucose-6-phosphate isomerase: Cal6303_5521.
- 4-Hydroxybenzoate <=> Phenol. 4-Hydroxybenzoate <=> Phenol + CO2 (R01238, EC 4.1.1.61). Catalysed by flavin prenyltransferase: Cal6303_1086.
- S-(Hydroxymethyl)glutathione <=> S-Formylglutathione. S-(Hydroxymethyl)glutathione + NAD+ <=> S-Formylglutathione + NADH + H+ (R06983, EC 1.1.1.284). Catalysed by S-(hydroxymethyl)glutathione dehydrogenase / alcohol dehydrogenase: Cal6303_5270.
- S-Formylglutathione <=> Formate. S-Formylglutathione + H2O <=> Formate + Glutathione (R00527, EC 3.1.2.12). Catalysed by S-formylglutathione hydrolase: Cal6303_1157.
- D-Gluconic acid <=> 6-Phospho-D-gluconate. ATP + D-Gluconic acid <=> ADP + 6-Phospho-D-gluconate (R01737, EC 2.7.1.12). Catalysed by gluconokinase: Cal6303_5193.
- L-Aspartate 4-semialdehyde <=> (2S,4S)-4-Hydroxy-2,3,4,5-tetrahydrodipicolinate. L-Aspartate 4-semialdehyde + Pyruvate <=> (2S,4S)-4-Hydroxy-2,3,4,5-tetrahydrodipicolinate + H2O (R10147, EC 4.3.3.7). Catalysed by 4-hydroxy-tetrahydrodipicolinate synthase: Cal6303_3448.
- Xanthine <=> Urate. Xanthine + NAD+ + H2O <=> Urate + NADH + H+ (R02103, EC 1.17.1.4). Catalysed by xanthine dehydrogenase YagR molybdenum-binding subunit: Cal6303_2542; xanthine dehydrogenase YagS FAD-binding subunit: Cal6303_2541; xanthine dehydrogenase YagT iron-sulfur-binding subunit: Cal6303_2540.
- Urea <=> HCO3- + Ammonia. Urea + 2 H2O <=> HCO3- + 2 Ammonia (R13420, EC 3.5.1.5). Catalysed by urease subunit alpha: Cal6303_3790; urease subunit beta: Cal6303_5316; urease subunit gamma: Cal6303_5315.
- Ammonia <=> L-Glutamine. ATP + L-Glutamate + Ammonia <=> ADP + Orthophosphate + L-Glutamine (R00253, EC 6.3.1.2). Catalysed by glutamine synthetase: Cal6303_5132.
- Acrylic acid <=> Acrylamide. Acrylic acid + Ammonia <=> Acrylamide + H2O (R05551, EC 3.5.1.4). Catalysed by amidase: Cal6303_5248.
- Sulfate <=> Adenylyl sulfate. ADP + Sulfate <=> Orthophosphate + Adenylyl sulfate (R00530, EC 2.7.7.5). Catalysed by sulfate adenylyltransferase (ADP) / ATP adenylyltransferase: Cal6303_1144.
- 3'-Phosphoadenylyl sulfate <=> Adenylyl sulfate. 3'-Phosphoadenylyl sulfate + H2O <=> Adenylyl sulfate + Orthophosphate (R00508, EC 3.1.3.7). Catalysed by 3'(2'), 5'-bisphosphate nucleotidase: Cal6303_3213.
- Nitrogen <=> Ammonia. 16 ATP + Nitrogen + 8 Reduced ferredoxin + 8 H+ + 16 H2O <=> 16 Orthophosphate + 16 ADP + 8 Oxidized ferredoxin + 2 Ammonia + Hydrogen (R05185, EC 1.18.6.1). Catalysed by nitrogenase molybdenum-iron protein alpha chain: Cal6303_0238; nitrogenase iron protein NifH: Cal6303_0395; nitrogenase molybdenum-iron protein beta chain: Cal6303_0222.
- Thiosulfate <=> Sulfite. Thiosulfate + Cyanide ion <=> Sulfite + Thiocyanate (R01931, EC 2.8.1.1). Catalysed by thiosulfate/3-mercaptopyruvate sulfurtransferase: Cal6303_0997.
- D-Glucose 1-phosphate <=> UDP-glucose. UTP + D-Glucose 1-phosphate <=> Diphosphate + UDP-glucose (R00289, EC 2.7.7.9). Catalysed by UTP--glucose-1-phosphate uridylyltransferase: Cal6303_1048.
- UDP-glucose <=> UDP-glucuronate. UDP-glucose + H2O + 2 NAD+ <=> UDP-glucuronate + 2 NADH + 2 H+ (R00286, EC 1.1.1.22). Catalysed by UDPglucose 6-dehydrogenase: Cal6303_2054, Cal6303_5608.
- (R)-Lactate <=> Pyruvate. (R)-Lactate + NAD+ <=> Pyruvate + NADH + H+ (R00704, EC 1.1.1.28). Catalysed by D-lactate dehydrogenase: Cal6303_4163.
- Ethanol <=> Acetaldehyde. Ethanol + NAD+ <=> Acetaldehyde + NADH + H+ (R00754, EC 1.1.1.1). Catalysed by S-(hydroxymethyl)glutathione dehydrogenase / alcohol dehydrogenase: Cal6303_5270.
- D-Fructose 1-phosphate <=> Glycerone phosphate. D-Fructose 1-phosphate <=> Glycerone phosphate + D-Glyceraldehyde (R02568, EC 4.1.2.13). Catalysed by fructose-bisphosphate aldolase, class II: Cal6303_3461.
- beta-D-Glucose <=> beta-D-Glucose 6-phosphate. ATP + beta-D-Glucose <=> ADP + beta-D-Glucose 6-phosphate (R01600, EC 2.7.1.2). Catalysed by glucokinase: Cal6303_4156; glucokinase: Cal6303_3654.
- beta-D-Glucose <=> beta-D-Glucose 6-phosphate. Polyphosphate + beta-D-Glucose <=> Polyphosphate + beta-D-Glucose 6-phosphate (R02187, EC 2.7.1.63). Catalysed by polyphosphate glucokinase: Cal6303_3912.
- alpha-D-Glucose <=> alpha-D-Glucose 6-phosphate. ATP + alpha-D-Glucose <=> ADP + alpha-D-Glucose 6-phosphate (R01786, EC 2.7.1.2). Catalysed by glucokinase: Cal6303_4156; glucokinase: Cal6303_3654.
- alpha-D-Glucose <=> alpha-D-Glucose 6-phosphate. Polyphosphate + alpha-D-Glucose <=> Polyphosphate + alpha-D-Glucose 6-phosphate (R02189, EC 2.7.1.63). Catalysed by polyphosphate glucokinase: Cal6303_3912.
- D-Glucose 1-phosphate <=> alpha-D-Glucose 6-phosphate (R00959, EC 5.4.2.2). Catalysed by phosphoglucomutase: Cal6303_0798.
- Cholesterol <=> Cholest-4-en-3-one. Cholesterol + Oxygen <=> Cholest-4-en-3-one + Hydrogen peroxide (R01459, EC 1.1.3.6). Catalysed by cholesterol oxidase: Cal6303_4456.
- Pyridoxamine <=> Pyridoxal. Pyridoxamine + H2O + Oxygen <=> Pyridoxal + Ammonia + Hydrogen peroxide (R01710, EC 1.4.3.5). Catalysed by pyridoxamine 5'-phosphate oxidase: Cal6303_3503, Cal6303_5061.
- Pyridoxine <=> Pyridoxal. Pyridoxine + Oxygen <=> Pyridoxal + Hydrogen peroxide (R01711, EC 1.4.3.5). Catalysed by pyridoxamine 5'-phosphate oxidase: Cal6303_3503, Cal6303_5061.
- L-Homoserine <=> O-Phospho-L-homoserine. ATP + L-Homoserine <=> ADP + O-Phospho-L-homoserine (R01771, EC 2.7.1.39). Catalysed by homoserine kinase: Cal6303_3833.
- O-Phospho-L-homoserine <=> L-Threonine. O-Phospho-L-homoserine + H2O <=> L-Threonine + Orthophosphate (R01466, EC 4.2.3.1). Catalysed by threonine synthase: Cal6303_1872, Cal6303_3350.
- L-Homoserine <=> L-Aspartate 4-semialdehyde. L-Homoserine + NAD+ <=> L-Aspartate 4-semialdehyde + NADH + H+ (R01773, EC 1.1.1.3). Catalysed by homoserine dehydrogenase: Cal6303_3865.
- L-Homoserine <=> L-Aspartate 4-semialdehyde. L-Homoserine + NADP+ <=> L-Aspartate 4-semialdehyde + NADPH + H+ (R01775, EC 1.1.1.3). Catalysed by homoserine dehydrogenase: Cal6303_3865.
- LL-2,6-Diaminoheptanedioate <=> meso-2,6-Diaminoheptanedioate (R02735, EC 5.1.1.7). Catalysed by diaminopimelate epimerase: Cal6303_0437.
- meso-2,6-Diaminoheptanedioate <=> L-Lysine. meso-2,6-Diaminoheptanedioate <=> L-Lysine + CO2 (R00451, EC 4.1.1.20). Catalysed by diaminopimelate decarboxylase: Cal6303_5303.
- O-Phospho-L-serine <=> 3-Phosphonooxypyruvate. O-Phospho-L-serine + 2-Oxoglutarate <=> 3-Phosphonooxypyruvate + L-Glutamate (R04173, EC 2.6.1.52). Catalysed by phosphoserine aminotransferase: Cal6303_0946.
- 2,3,4,5-Tetrahydrodipicolinate <=> (2S,4S)-4-Hydroxy-2,3,4,5-tetrahydrodipicolinate. 2,3,4,5-Tetrahydrodipicolinate + NAD+ + H2O <=> (2S,4S)-4-Hydroxy-2,3,4,5-tetrahydrodipicolinate + NADH + H+ (R04198, EC 1.17.1.8). Catalysed by 4-hydroxy-tetrahydrodipicolinate reductase: Cal6303_3761.
- 2,3,4,5-Tetrahydrodipicolinate <=> (2S,4S)-4-Hydroxy-2,3,4,5-tetrahydrodipicolinate. 2,3,4,5-Tetrahydrodipicolinate + NADP+ + H2O <=> (2S,4S)-4-Hydroxy-2,3,4,5-tetrahydrodipicolinate + NADPH + H+ (R04199, EC 1.17.1.8). Catalysed by 4-hydroxy-tetrahydrodipicolinate reductase: Cal6303_3761.
- Protoanemonin <=> cis-Acetylacrylate. Protoanemonin + H2O <=> cis-Acetylacrylate (R05510, EC 3.1.1.45). Catalysed by carboxymethylenebutenolidase: Cal6303_1875, Cal6303_2081, Cal6303_3217, Cal6303_3441.
- N-Succinyl-LL-2,6-diaminoheptanedioate <=> N-Succinyl-2-L-amino-6-oxoheptanedioate. N-Succinyl-LL-2,6-diaminoheptanedioate + 2-Oxoglutarate <=> N-Succinyl-2-L-amino-6-oxoheptanedioate + L-Glutamate (R04475, EC 2.6.1.17). Catalysed by acetylornithine/N-succinyldiaminopimelate aminotransferase: Cal6303_3806.
- cis-4-Carboxymethylenebut-2-en-4-olide <=> 2-Maleylacetate. cis-4-Carboxymethylenebut-2-en-4-olide + H2O <=> 2-Maleylacetate (R03893, EC 3.1.1.45). Catalysed by carboxymethylenebutenolidase: Cal6303_1875, Cal6303_2081, Cal6303_3217, Cal6303_3441.
- Chloroacetaldehyde <=> Chloroacetic acid. Chloroacetaldehyde + NAD+ + H2O <=> Chloroacetic acid + NADH + H+ (R05286, EC 1.2.1.3). Catalysed by aldehyde dehydrogenase (NAD+): Cal6303_4914.
- trans-3-Chloro-2-propene-1-ol <=> trans-3-Chloroallyl aldehyde. trans-3-Chloro-2-propene-1-ol + NAD+ <=> trans-3-Chloroallyl aldehyde + NADH + H+ (R05233, EC 1.1.1.1). Catalysed by S-(hydroxymethyl)glutathione dehydrogenase / alcohol dehydrogenase: Cal6303_5270.
- trans-3-Chloroallyl aldehyde <=> trans-3-Chloroacrylic acid. trans-3-Chloroallyl aldehyde + H2O <=> trans-3-Chloroacrylic acid + 2 H+ (R05237, EC 1.2.1.3). Catalysed by aldehyde dehydrogenase (NAD+): Cal6303_4914.
- cis-3-Chloro-2-propene-1-ol <=> cis-3-Chloroallyl aldehyde. cis-3-Chloro-2-propene-1-ol + NAD+ <=> cis-3-Chloroallyl aldehyde + NADH + H+ (R05234, EC 1.1.1.1). Catalysed by S-(hydroxymethyl)glutathione dehydrogenase / alcohol dehydrogenase: Cal6303_5270.
- cis-3-Chloroallyl aldehyde <=> cis-3-Chloroacrylic acid. cis-3-Chloroallyl aldehyde + H2O <=> cis-3-Chloroacrylic acid + 2 H+ (R05238, EC 1.2.1.3). Catalysed by aldehyde dehydrogenase (NAD+): Cal6303_4914.
- cis-2-Chloro-4-carboxymethylenebut-2-en-1,4-olide <=> 2-Chloromaleylacetate. cis-2-Chloro-4-carboxymethylenebut-2-en-1,4-olide + H2O <=> 2-Chloromaleylacetate (R05511, EC 3.1.1.45). Catalysed by carboxymethylenebutenolidase: Cal6303_1875, Cal6303_2081, Cal6303_3217, Cal6303_3441.
- trans-4-Carboxymethylenebut-2-en-4-olide <=> 2-Maleylacetate. trans-4-Carboxymethylenebut-2-en-4-olide + H2O <=> 2-Maleylacetate (R06838, EC 3.1.1.45). Catalysed by carboxymethylenebutenolidase: Cal6303_1875, Cal6303_2081, Cal6303_3217, Cal6303_3441.
- 1-Carboxybiuret <=> Urea-1,3-dicarboxylate. 1-Carboxybiuret + H2O <=> Urea-1,3-dicarboxylate + Ammonia (R12333, EC 3.5.1.131). Catalysed by 1-carboxybiuret hydrolase: Cal6303_1204.
- 2,5-Dichloro-carboxymethylenebut-2-en-4-olide <=> 2,5-Dichloro-4-oxohex-2-enedioate. 2,5-Dichloro-carboxymethylenebut-2-en-4-olide + H2O <=> 2,5-Dichloro-4-oxohex-2-enedioate (R06835, EC 3.1.1.45). Catalysed by carboxymethylenebutenolidase: Cal6303_1875, Cal6303_2081, Cal6303_3217, Cal6303_3441.
- 1-Hydroxymethylnaphthalene <=> 1-Naphthaldehyde. 1-Hydroxymethylnaphthalene + NAD+ <=> 1-Naphthaldehyde + NADH + H+ (R06917, EC 1.1.1.1). Catalysed by S-(hydroxymethyl)glutathione dehydrogenase / alcohol dehydrogenase: Cal6303_5270.
- (2-Naphthyl)methanol <=> 2-Naphthaldehyde. (2-Naphthyl)methanol + NAD+ <=> 2-Naphthaldehyde + NADH + H+ (R06927, EC 1.1.1.1). Catalysed by S-(hydroxymethyl)glutathione dehydrogenase / alcohol dehydrogenase: Cal6303_5270.
- 2-Phenylacetamide <=> Phenylacetic acid. 2-Phenylacetamide + H2O <=> Phenylacetic acid + Ammonia (R02540, EC 3.5.1.4). Catalysed by amidase: Cal6303_5248.
- Benzamide <=> Benzoate. Benzamide + H2O <=> Benzoate + Ammonia (R05590, EC 3.5.1.4). Catalysed by amidase: Cal6303_5248.
- Trinitrotoluene <=> 4-Hydroxylamino-2,6-dinitrotoluene. Trinitrotoluene + 2 NADPH + 2 H+ <=> 4-Hydroxylamino-2,6-dinitrotoluene + 2 NADP+ + H2O (R08014, EC 1.-.-.-). Catalysed by N-ethylmaleimide reductase: Cal6303_1851.
- 2,4-Diamino-6-nitrotoluene <=> 2,4-Diamino-6-hydroxylaminotoluene (R08034, EC 1.12.99.6). Catalysed by uptake hydrogenase small subunit: Cal6303_0414.
- Trinitrotoluene <=> 4-Hydroxylamino-2,6-dinitrotoluene. Trinitrotoluene + 2 NADH + 2 H+ <=> 4-Hydroxylamino-2,6-dinitrotoluene + 2 NAD+ + H2O (R08017, EC 1.-.-.-). Catalysed by N-ethylmaleimide reductase: Cal6303_1851.
- Trinitrotoluene <=> 2-Hydroxylamino-4,6-dinitrotoluene. Trinitrotoluene + 2 NADH + 2 H+ <=> 2-Hydroxylamino-4,6-dinitrotoluene + 2 NAD+ + H2O (R08042, EC 1.-.-.-). Catalysed by N-ethylmaleimide reductase: Cal6303_1851.
- 5-Fluoromuconolactone <=> 2-Maleylacetate. 5-Fluoromuconolactone + H2O <=> 2-Maleylacetate + Hydrofluoric acid (R08120, EC 3.1.1.45). Catalysed by carboxymethylenebutenolidase: Cal6303_1875, Cal6303_2081, Cal6303_3217, Cal6303_3441.
- 4-Fluoromuconolactone <=> 2-Maleylacetate. 4-Fluoromuconolactone + H2O <=> 2-Maleylacetate + Hydrofluoric acid (R08121, EC 3.1.1.45). Catalysed by carboxymethylenebutenolidase: Cal6303_1875, Cal6303_2081, Cal6303_3217, Cal6303_3441.
- 2,3,5-Trichlorodienelactone <=> 2,3,5-Trichloromaleylacetate. 2,3,5-Trichlorodienelactone + H2O <=> 2,3,5-Trichloromaleylacetate (R09136, EC 3.1.1.45). Catalysed by carboxymethylenebutenolidase: Cal6303_1875, Cal6303_2081, Cal6303_3217, Cal6303_3441.
- 3-Chloro-2-methyldienelactone <=> 3-Chloro-2-methylmaleylacetate. 3-Chloro-2-methyldienelactone + H2O <=> 3-Chloro-2-methylmaleylacetate (R09220, EC 3.1.1.45). Catalysed by carboxymethylenebutenolidase: Cal6303_1875, Cal6303_2081, Cal6303_3217, Cal6303_3441.
- 2-Chloro-5-methyl-cis-dienelactone <=> 2-Chloro-5-methylmaleylacetate. 2-Chloro-5-methyl-cis-dienelactone + H2O <=> 2-Chloro-5-methylmaleylacetate (R09222, EC 3.1.1.45). Catalysed by carboxymethylenebutenolidase: Cal6303_1875, Cal6303_2081, Cal6303_3217, Cal6303_3441.

Modules complete in this genome:
- Pentose phosphate pathway (Pentose phosphate cycle) (M00004)
- Pentose phosphate pathway, oxidative phase, glucose-6P => ribulose-5P (M00006)
- Pentose phosphate pathway, non-oxidative phase, fructose-6P => ribose-5P (M00007)
- Assimilatory nitrate reduction, nitrate => ammonia (M00531)
- Reductive pentose phosphate cycle (Calvin cycle) (M00165)
- Nitrogen fixation, nitrogen => ammonia (M00175)

Related pathways:
- Glycolysis / Gluconeogenesis; Citrate cycle (TCA cycle); Pentose phosphate pathway; Fructose and mannose metabolism; Ascorbate and aldarate metabolism; Purine metabolism; Glycine, serine and threonine metabolism; Lysine biosynthesis; Lysine degradation; Tyrosine metabolism; Phenylalanine metabolism; Chlorocyclohexane and chlorobenzene degradation; Fluorobenzoate degradation; Inositol phosphate metabolism; Pyruvate metabolism; Toluene degradation; Chloroalkane and chloroalkene degradation; Naphthalene degradation; Aminobenzoate degradation; Glyoxylate and dicarboxylate metabolism; Nitrotoluene degradation; Styrene degradation; Methane metabolism; Carbon fixation in photosynthetic organisms; Vitamin B6 metabolism; Nicotinate and nicotinamide metabolism; Atrazine degradation; Nitrogen metabolism; Sulfur metabolism
